factor 420 biosynthesis II (mycobacteria) in an organism or community that the file does not name
Subsystem of Fischerella-sp-NIES-3754 (paromita98/RECONSTRUCTION-OF-GENOME-SCALE-METABOLIC-MODEL), a genome-scale metabolic model of an organism or community that the file does not name. It holds 3 reactions and 2 genes.

1. 4-hydroxyphenylpyruvate:5-amino-6-(D-ribitylamino)uracil 4-hydroxybenzyltransferase, EC 2.5.1.147, 2.5.1.77, 4.3.1.32
   H2O + 4--1-D-Ribitylamino-5-aminouracil + 2 S-Adenosyl-L-methionine + p-hydroxyphenylpyruvate -> 2 H+ + NH3 + 2 L-Methionine + Oxalate + 2 5'-Deoxyadenosine + 7,8-didemethyl-8-hydroxy-5-deazariboflavin  (cytosol)
   Genes: NZ_AP017305_1_2460214_2461320 or NZ_AP017305_1_3057409_3058323

2. rxn42355_c0, EC 2.5.1.147, 2.5.1.77, 4.3.1.32
   4--1-D-Ribitylamino-5-aminouracil + S-Adenosyl-L-methionine + L-Tyrosine -> 2 H+ + L-Methionine + 5'-Deoxyadenosine + Iminoglycine + 1-({5-amino-5-[(4-hydroxyphenyl)methyl]-2,6-dioxo-1,2,5,6-tetrahydropyrimidin-4-yl}amino)-1-deoxy-D-ribitol  (cytosol)
   Genes: NZ_AP017305_1_2460214_2461320 or NZ_AP017305_1_3057409_3058323

3. rxn43368_c0, EC 2.5.1.147, 2.5.1.77, 4.3.1.32
   S-Adenosyl-L-methionine + 1-({5-amino-5-[(4-hydroxyphenyl)methyl]-2,6-dioxo-1,2,5,6-tetrahydropyrimidin-4-yl}amino)-1-deoxy-D-ribitol -> NH3 + L-Methionine + 5'-Deoxyadenosine + 7,8-didemethyl-8-hydroxy-5-deazariboflavin  (cytosol)
   Genes: NZ_AP017305_1_2460214_2461320 or NZ_AP017305_1_3057409_3058323